One subsystem of KBase model GCF_000008045.1, a genome-scale metabolic model of Rickettsia typhi str. Wilmington: 4 reactions and 2 genes.
The model file names no subsystems; reactions are grouped by the subsystem or pathway that their identifiers have in BiGG, VMH, KEGG or MetaCyc, so a group may be only a fragment of its pathway.

1. (S)-Malate:NADP+ oxidoreductase(oxaloacetate-decarboxylating), EC 1.1.1.40
   NADP + L-Malate -> NADPH + CO2 + Pyruvate  (cytosol)
   Genes: RT_RS01795
   KEGG R00216

2. ATP:pyruvate,phosphate phosphotransferase, EC 2.7.9.1
   ATP + Phosphate + Pyruvate <-> PPi + AMP + Phosphoenolpyruvate + 2 H+  (cytosol)
   Genes: RT_RS02390
   KEGG R00206

3. phosphate:oxaloacetate carboxy-lyase (adding phosphate;phosphoenolpyruvate-forming), EC 4.1.1.31
   H2O + CO2 + Phosphoenolpyruvate -> Phosphate + Oxaloacetate + H+  (cytosol)
   KEGG R00345

4. (S)-Lactaldehyde:NADP+ oxidoreductase, EC 1.1.1.283, 1.2.1.49
   NADPH + H+ + 2-Oxopropanal -> NADP + L-Lactaldehyde  (cytosol)
   KEGG R02260

Genes: RT_RS02390, RT_RS01795

Subsystem: Pyruvate metabolism